filtered-Reactions.tbl (DriesClose/Validation-PaRMMoSaHN): 5-methoxybenzimidazolyl adenosylcobamide biosynthesis from adenosylcobinamide-GDP
Organism: an organism or community that the file does not name
4 reactions and 2 genes.

1. Nicotinate-nucleotide:dimethylbenzimidazole phospho-D-ribosyltransferase, EC 2.4.2.21
   Nicotinate ribonucleotide + Dimethylbenzimidazole <=> H+ + Niacin + alpha-Ribazole 5'-phosphate  (cytosol)
   Genes: BPNJPA_05180

2. Adenosylcobalamin 5'-phosphate synthase, EC 2.7.8.26
   alpha-Ribazole + Adenosylcobinamide-GDP <=> H+ + GMP + Calomide  (cytosol)
   Genes: BPNJPA_05185

3. Nicotinate-nucleotide 5-hydroxybenzimidazole phosphoribosyltransferase, EC 2.4.2.21
   Nicotinate ribonucleotide + 5-hydroxybenzimidazole => H+ + Niacin + N1-(5-Phospho-alpha-D-ribosyl)-5-hydroxybenzimidazole  (cytosol)
   Genes: BPNJPA_05180

4. adenosylcobinamide-GDP ribazoletransferase, EC 2.7.8.26
   Adenosylcobinamide-GDP + N1-(5-Phospho-alpha-D-ribosyl)-5-hydroxybenzimidazole => H+ + GMP + Coalpha-[alpha-(5-hydroxybenzimidazolyl)]-Cobeta-adenosylcobamide 5'-phosphate  (cytosol)
   Genes: BPNJPA_05185

Genes: BPNJPA_05180, BPNJPA_05185